# Microbial metabolism in diverse environments - Leptospira kirschneri
KEGG pathway lkr01120
Organism: Leptospira kirschneri (Prokaryotes > Bacteria > Spirochaetota > Leptospira)
The steps and any description are KEGG's general ones. This genome's genes are matched to them by orthology.
Class: Pathway map

Pentose phosphate pathway, non-oxidative phase, fructose-6P => ribose-5P (module M00007, complete in this genome)
1) D-Fructose 6-phosphate + D-Glyceraldehyde 3-phosphate <=> D-Erythrose 4-phosphate + D-Xylulose 5-phosphate (R01067, EC 2.2.1.1). Catalysed by transketolase: FH602_10125, FH602_11990, FH602_15335, FH602_15340.
2) D-Erythrose 4-phosphate + D-Fructose 6-phosphate <=> Sedoheptulose 7-phosphate + D-Glyceraldehyde 3-phosphate. Sedoheptulose 7-phosphate + D-Glyceraldehyde 3-phosphate <=> D-Erythrose 4-phosphate + D-Fructose 6-phosphate (R08575, EC 2.2.1.2). Catalysed by transaldolase: fsa (FH602_16660).
3) Sedoheptulose 7-phosphate + D-Glyceraldehyde 3-phosphate <=> D-Ribose 5-phosphate + D-Xylulose 5-phosphate (R01641, EC 2.2.1.1). Catalysed by transketolase: FH602_10125, FH602_11990, FH602_15335, FH602_15340.
4) D-Xylulose 5-phosphate <=> D-Ribulose 5-phosphate. D-Ribulose 5-phosphate <=> D-Xylulose 5-phosphate (R01529, EC 5.1.3.1). Catalysed by ribulose-phosphate 3-epimerase: rpe (FH602_16225).
5) D-Ribulose 5-phosphate <=> D-Ribose 5-phosphate. D-Ribose 5-phosphate <=> D-Ribulose 5-phosphate (R01056, EC 5.3.1.6). Catalysed by ribose 5-phosphate isomerase B: rpiB (FH602_04170).

Reductive pentose phosphate cycle (Calvin cycle) (module M00165, partly present)
1) CO2 + D-Ribulose 1,5-bisphosphate <=> 3-Phospho-D-glycerate. Reaction R00024. No gene is listed for this step.
2) 3-Phospho-D-glycerate <=> 3-Phospho-D-glyceroyl phosphate. ATP + 3-Phospho-D-glycerate <=> ADP + 3-Phospho-D-glyceroyl phosphate (R01512, EC 2.7.2.3). Catalysed by phosphoglycerate kinase: FH602_15790.
3) 3-Phospho-D-glyceroyl phosphate <=> D-Glyceraldehyde 3-phosphate. D-Glyceraldehyde 3-phosphate + Orthophosphate + NAD+ <=> 3-Phospho-D-glyceroyl phosphate + NADH + H+ (R01061, EC 1.2.1.12). Catalysed by glyceraldehyde 3-phosphate dehydrogenase (phosphorylating): gap (FH602_15795).
4) D-Glyceraldehyde 3-phosphate <=> Glycerone phosphate (R01015, EC 5.3.1.1). Catalysed by triosephosphate isomerase (TIM): tpiA (FH602_15775).
5) D-Glyceraldehyde 3-phosphate + Glycerone phosphate <=> D-Fructose 1,6-bisphosphate. D-Fructose 1,6-bisphosphate <=> Glycerone phosphate + D-Glyceraldehyde 3-phosphate (R01068, EC 4.1.2.13). Catalysed by fructose-bisphosphate aldolase, class I: FH602_15180.
6) D-Fructose 1,6-bisphosphate <=> D-Fructose 6-phosphate. D-Fructose 1,6-bisphosphate + H2O <=> D-Fructose 6-phosphate + Orthophosphate (R00762, EC 3.1.3.11). Catalysed by fructose-1,6-bisphosphatase I: fbp (FH602_17105).
7) D-Fructose 6-phosphate + D-Glyceraldehyde 3-phosphate <=> D-Erythrose 4-phosphate + D-Xylulose 5-phosphate. Reaction R01067 (FH602_10125, FH602_11990, FH602_15335, FH602_15340), as in step 1 of module M00007.
8) D-Erythrose 4-phosphate + Glycerone phosphate <=> Sedoheptulose 1,7-bisphosphate. Sedoheptulose 1,7-bisphosphate <=> Glycerone phosphate + D-Erythrose 4-phosphate (R01829, EC 4.1.2.13). Catalysed by fructose-bisphosphate aldolase, class I: FH602_15180.
9) From the product of step 7: D-Erythrose 4-phosphate + D-Fructose 6-phosphate <=> Sedoheptulose 7-phosphate + D-Glyceraldehyde 3-phosphate. Reaction R08575 (fsa), as in step 2 of module M00007.
10) From the product of step 8: Sedoheptulose 1,7-bisphosphate <=> Sedoheptulose 7-phosphate. Reaction R01845. No gene is listed for this step.
11) Sedoheptulose 7-phosphate + D-Glyceraldehyde 3-phosphate <=> D-Ribose 5-phosphate + D-Xylulose 5-phosphate. Reaction R01641 (FH602_10125, FH602_11990, FH602_15335, FH602_15340), as in step 3 of module M00007.
12) D-Ribose 5-phosphate <=> D-Ribulose 5-phosphate. Reaction R01056 (rpiB), as in step 5 of module M00007.
13) From the product of step 11: D-Xylulose 5-phosphate <=> D-Ribulose 5-phosphate. Reaction R01529 (rpe), as in step 4 of module M00007.
14) D-Ribulose 5-phosphate <=> D-Ribulose 1,5-bisphosphate. Reaction R01523. No gene is listed for this step.

Pentose phosphate pathway (Pentose phosphate cycle) (module M00004, partly present)
1) beta-D-Glucose 6-phosphate <=> D-Glucono-1,5-lactone 6-phosphate. Reaction R02736 or R10907. No gene is listed for this step.
2) D-Glucono-1,5-lactone 6-phosphate <=> 6-Phospho-D-gluconate. Reaction R02035. No gene is listed for this step.
3) 6-Phospho-D-gluconate <=> D-Ribulose 5-phosphate. Reaction R01528 or R10221. No gene is listed for this step.
4) D-Ribulose 5-phosphate <=> D-Xylulose 5-phosphate. Reaction R01529 (rpe), as in step 4 of module M00007.
5) From the product of step 3: D-Ribulose 5-phosphate <=> D-Ribose 5-phosphate. Reaction R01056 (rpiB), as in step 5 of module M00007.
6) D-Ribose 5-phosphate + D-Xylulose 5-phosphate <=> Sedoheptulose 7-phosphate + D-Glyceraldehyde 3-phosphate. Reaction R01641 (FH602_10125, FH602_11990, FH602_15335, FH602_15340), as in step 3 of module M00007.
7) Sedoheptulose 7-phosphate + D-Glyceraldehyde 3-phosphate <=> D-Erythrose 4-phosphate + D-Fructose 6-phosphate. Reaction R08575 (fsa), as in step 2 of module M00007.
8) D-Erythrose 4-phosphate + D-Xylulose 5-phosphate <=> D-Fructose 6-phosphate + D-Glyceraldehyde 3-phosphate. Reaction R01067 (FH602_10125, FH602_11990, FH602_15335, FH602_15340), as in step 1 of module M00007.
9) D-Fructose 6-phosphate <=> alpha-D-Glucose 6-phosphate. alpha-D-Glucose 6-phosphate <=> D-Fructose 6-phosphate (R13199, EC 5.3.1.9). Catalysed by glucose-6-phosphate isomerase: FH602_07765.
10) alpha-D-Glucose 6-phosphate <=> beta-D-Glucose 6-phosphate (R02739, EC 5.3.1.9). Catalysed by glucose-6-phosphate isomerase: FH602_07765.

Ethylmalonyl pathway (module M00373, partly present)
1) Acetyl-CoA <=> Acetoacetyl-CoA. 2 Acetyl-CoA <=> CoA + Acetoacetyl-CoA (R00238, EC 2.3.1.16, 2.3.1.9). Catalysed by acetyl-CoA C-acetyltransferase: FH602_06855, FH602_09380, FH602_10475; acetyl-CoA acyltransferase: FH602_06935, FH602_11820.
2) Acetoacetyl-CoA <=> (R)-3-Hydroxybutanoyl-CoA. Reaction R01977. No gene is listed for this step.
3) (R)-3-Hydroxybutanoyl-CoA <=> Crotonoyl-CoA. (R)-3-Hydroxybutanoyl-CoA <=> Crotonoyl-CoA + H2O (R03027, EC 4.2.1.55). Catalysed by 3-hydroxybutyryl-CoA dehydratase: FH602_06930.
4) Crotonoyl-CoA <=> (2S)-Ethylmalonyl-CoA. (2S)-Ethylmalonyl-CoA + NADP+ <=> Crotonoyl-CoA + CO2 + NADPH + H+ (R09291, EC 1.3.1.85). Catalysed by crotonyl-CoA carboxylase/reductase: ccrA (FH602_04485).
5) (2S)-Ethylmalonyl-CoA <=> (2R)-Ethylmalonyl-CoA. Reaction R09979. No gene is listed for this step.
6) (2R)-Ethylmalonyl-CoA <=> (2S)-Methylsuccinyl-CoA (R09292, EC 5.4.99.63). Catalysed by ethylmalonyl-CoA mutase: FH602_00460.
7) (2S)-Methylsuccinyl-CoA <=> 2-Methylfumaryl-CoA. (2S)-Methylsuccinyl-CoA + Electron-transferring flavoprotein <=> 2-Methylfumaryl-CoA + Reduced electron-transferring flavoprotein (R09293, EC 1.3.8.12). Catalysed by (2S)-methylsuccinyl-CoA dehydrogenase: FH602_03205.
8) 2-Methylfumaryl-CoA <=> L-erythro-3-Methylmalyl-CoA. L-erythro-3-Methylmalyl-CoA <=> 2-Methylfumaryl-CoA + H2O (R05076, EC 4.2.1.148). Catalysed by 2-methylfumaryl-CoA hydratase: FH602_12015.
9) L-erythro-3-Methylmalyl-CoA <=> Propanoyl-CoA + Glyoxylate. Reaction R00934. No gene is listed for this step.
10) Glyoxylate <=> L-Malyl-CoA. Reaction R00473. No gene is listed for this step.
11) L-Malyl-CoA <=> (S)-Malate. Reaction R10612. No gene is listed for this step.
12) From the product of step 9: Propanoyl-CoA <=> (S)-Methylmalonyl-CoA. Reaction R01859. No gene is listed for this step.
13) (S)-Methylmalonyl-CoA <=> (R)-Methylmalonyl-CoA. Reaction R02765. No gene is listed for this step.
14) (R)-Methylmalonyl-CoA <=> Succinyl-CoA (R00833, EC 5.4.99.2). Catalysed by methylmalonyl-CoA mutase: FH602_00275, scpA (FH602_00280).

Assimilatory sulfate reduction, sulfate => H2S (module M00176, partly present)
1) Sulfate <=> Adenylyl sulfate. ATP + Sulfate <=> Diphosphate + Adenylyl sulfate (R00529, EC 2.7.7.4). Catalysed by sulfate adenylyltransferase subunit 1: FH602_04835; sulfate adenylyltransferase subunit 2: cysD (FH602_04840).
2) Adenylyl sulfate <=> 3'-Phosphoadenylyl sulfate. Reaction R00509. No gene is listed for this step.
3) 3'-Phosphoadenylyl sulfate <=> Sulfite. Thioredoxin + 3'-Phosphoadenylyl sulfate <=> Thioredoxin disulfide + Sulfite + Adenosine 3',5'-bisphosphate (R02021, EC 1.8.4.8). Catalysed by phosphoadenosine phosphosulfate reductase: FH602_04845.
4) Sulfite <=> Hydrogen sulfide. Hydrogen sulfide + 6 Oxidized ferredoxin + 3 H2O <=> Sulfite + 6 Reduced ferredoxin + 6 H+ (R00859, EC 1.8.7.1). Catalysed by sulfite reductase (ferredoxin): FH602_04820.

Further reactions
* Succinate <=> Fumarate. Quinone + Succinate <=> Hydroquinone + Fumarate (R02164, EC 1.3.5.1). Catalysed by succinate dehydrogenase flavoprotein subunit: FH602_18485; succinate dehydrogenase iron-sulfur subunit: FH602_18490; succinate dehydrogenase cytochrome b subunit: FH602_18480.
* Fumarate <=> (S)-Malate. (S)-Malate <=> Fumarate + H2O (R01082, EC 4.2.1.2). Catalysed by fumarate hydratase, class II: fumC (FH602_06330).
* Oxaloacetate <=> (S)-Malate. (S)-Malate + NAD+ <=> Oxaloacetate + NADH + H+ (R00342, EC 1.1.1.37). Catalysed by malate dehydrogenase: FH602_17465.
* Succinate <=> Succinyl-CoA. ATP + Succinate + CoA <=> ADP + Orthophosphate + Succinyl-CoA (R00405, EC 6.2.1.5). Catalysed by succinyl-CoA synthetase alpha subunit: sucD (FH602_13355); succinyl-CoA synthetase beta subunit: sucC (FH602_13360).
* 2-Oxoglutarate <=> Isocitrate. Isocitrate + NADP+ <=> 2-Oxoglutarate + CO2 + NADPH + H+ (R00267, EC 1.1.1.42). Catalysed by isocitrate dehydrogenase: FH602_04625.
* Isocitrate <=> cis-Aconitate. Isocitrate <=> cis-Aconitate + H2O (R01900, EC 4.2.1.3). Catalysed by aconitate hydratase A / 2-methylisocitrate dehydratase: FH602_00890.
* cis-Aconitate <=> Citrate. Citrate <=> cis-Aconitate + H2O (R01325, EC 4.2.1.3). Catalysed by aconitate hydratase A / 2-methylisocitrate dehydratase: FH602_00890.
* Oxaloacetate + Acetyl-CoA <=> Citrate. Citrate + CoA <=> Acetyl-CoA + H2O + Oxaloacetate (R00351, EC 2.3.3.1). Catalysed by citrate synthase: FH602_02880, FH602_09205.
* Isocitrate <=> Oxalosuccinate. Isocitrate + NADP+ <=> Oxalosuccinate + NADPH + H+ (R01899, EC 1.1.1.42). Catalysed by isocitrate dehydrogenase: FH602_04625.
* Oxalosuccinate <=> 2-Oxoglutarate. Oxalosuccinate <=> 2-Oxoglutarate + CO2 (R00268, EC 1.1.1.42). Catalysed by isocitrate dehydrogenase: FH602_04625.
* 2-Oxoglutarate <=> L-Glutamate. L-Glutamate + NADP+ + H2O <=> 2-Oxoglutarate + Ammonia + NADPH + H+ (R00248, EC 1.4.1.13). Catalysed by glutamate synthase (NADPH) large chain: gltB (FH602_09865).
* Glycine <=> L-Serine. 5,10-Methylenetetrahydrofolate + Glycine + H2O <=> Tetrahydrofolate + L-Serine (R00945, EC 2.1.2.1). Catalysed by glycine hydroxymethyltransferase: FH602_14695.
* D-Glycerate <=> 2-Phospho-D-glycerate. D-Glycerate + ATP <=> 2-Phospho-D-glycerate + ADP (R08572, EC 2.7.1.165). Catalysed by glycerate 2-kinase: FH602_18995.
* 2-Phospho-D-glycerate <=> Phosphoenolpyruvate. 2-Phospho-D-glycerate <=> Phosphoenolpyruvate + H2O (R00658, EC 4.2.1.11). Catalysed by enolase 1/2/3: eno (FH602_18275).
* trans-Cinnamate <=> cis-3-(3-Carboxyethenyl)-3,5-cyclohexadiene-1,2-diol. trans-Cinnamate + Oxygen + NADH + H+ <=> cis-3-(3-Carboxyethenyl)-3,5-cyclohexadiene-1,2-diol + NAD+ (R06783, EC 1.14.12.19). Catalysed by 3-phenylpropionate/trans-cinnamate dioxygenase ferredoxin component: FH602_08110.
* 3-Oxoadipyl-CoA <=> Succinyl-CoA. Succinyl-CoA + Acetyl-CoA <=> CoA + 3-Oxoadipyl-CoA (R00829, EC 2.3.1.16). Catalysed by acetyl-CoA acyltransferase: FH602_06935, FH602_11820.
* Acetate <=> Acetyl-CoA. ATP + Acetate + CoA <=> AMP + Diphosphate + Acetyl-CoA (R00235, EC 6.2.1.1). Catalysed by acetyl-CoA synthetase: acs (FH602_04990).
* 10-Formyltetrahydrofolate <=> 5,10-Methenyltetrahydrofolate. 5,10-Methenyltetrahydrofolate + H2O <=> 10-Formyltetrahydrofolate + H+ (R01655, EC 3.5.4.9). Catalysed by methylenetetrahydrofolate dehydrogenase (NADP+) / methenyltetrahydrofolate cyclohydrolase: folD (FH602_16085).
* 5,10-Methenyltetrahydrofolate <=> 5,10-Methylenetetrahydrofolate. 5,10-Methylenetetrahydrofolate + NADP+ <=> 5,10-Methenyltetrahydrofolate + NADPH (R01220, EC 1.5.1.5). Catalysed by methylenetetrahydrofolate dehydrogenase (NADP+) / methenyltetrahydrofolate cyclohydrolase: folD.
* 5,10-Methylenetetrahydrofolate <=> 5-Methyltetrahydrofolate. 5-Methyltetrahydrofolate + NAD+ <=> 5,10-Methylenetetrahydrofolate + NADH + H+ (R07168, EC 1.5.1.54). Catalysed by methylenetetrahydrofolate reductase (NADH): metF (FH602_00745).
* (2R)-3-Sulfolactate <=> 3-Sulfopyruvate. (2R)-3-Sulfolactate + NAD+ <=> 3-Sulfopyruvate + NADH + H+ (R07136, EC 1.1.1.37). Catalysed by malate dehydrogenase: FH602_17465.
* L-Aspartate <=> 4-Phospho-L-aspartate. ATP + L-Aspartate <=> ADP + 4-Phospho-L-aspartate (R00480, EC 2.7.2.4). Catalysed by aspartate kinase: FH602_02795.
* 4-Phospho-L-aspartate <=> L-Aspartate 4-semialdehyde. L-Aspartate 4-semialdehyde + Orthophosphate + NADP+ <=> 4-Phospho-L-aspartate + NADPH + H+ (R02291, EC 1.2.1.11). Catalysed by aspartate-semialdehyde dehydrogenase: asd (FH602_00810).
* D-Fructose 6-phosphate <=> D-Fructose 1,6-bisphosphate. ATP + D-Fructose 6-phosphate <=> ADP + D-Fructose 1,6-bisphosphate (R00756, EC 2.7.1.11). Catalysed by 6-phosphofructokinase 1: FH602_01445.
* Oxaloacetate <=> Phosphoenolpyruvate. ATP + Oxaloacetate <=> ADP + Phosphoenolpyruvate + CO2 (R00341, EC 4.1.1.49). Catalysed by phosphoenolpyruvate carboxykinase (ATP): pckA (FH602_06620).
* (S)-Malate <=> Pyruvate + CO2. (S)-Malate + NADP+ <=> Pyruvate + CO2 + NADPH + H+ (R00216, EC 1.1.1.40). Catalysed by malate dehydrogenase (oxaloacetate-decarboxylating)(NADP+): FH602_06320.
* (Z)-But-2-ene-1,2,3-tricarboxylate <=> (2S,3R)-3-Hydroxybutane-1,2,3-tricarboxylate. (2S,3R)-3-Hydroxybutane-1,2,3-tricarboxylate <=> (Z)-But-2-ene-1,2,3-tricarboxylate + H2O (R04425, EC 4.2.1.99). Catalysed by aconitate hydratase A / 2-methylisocitrate dehydratase: FH602_00890.
* Acetaldehyde <=> Acetate. Acetaldehyde + NAD+ + H2O <=> Acetate + NADH + H+ (R00710, EC 1.2.1.3). Catalysed by aldehyde dehydrogenase (NAD+): FH602_08935.
* Pyruvate <=> Phosphoenolpyruvate. ATP + Pyruvate <=> ADP + Phosphoenolpyruvate (R00200, EC 2.7.1.40). Catalysed by pyruvate kinase: pyk (FH602_00820), pyk (FH602_11055).
* Pyruvate <=> Acetyl-CoA. Pyruvate + CoA + NAD+ <=> Acetyl-CoA + CO2 + NADH + H+ (R00209, EC 1.2.1.104). Catalysed by pyruvate dehydrogenase E1 component subunit alpha: pdhA (FH602_18025); pyruvate dehydrogenase E1 component subunit beta: FH602_18030; dihydrolipoyl dehydrogenase: lpdA (FH602_11190), lpdA (FH602_14115); pyruvate dehydrogenase E2 component (dihydrolipoyllysine-residue acetyltransferase): FH602_18035.
* L-Glutamate <=> L-Glutamine. 2 L-Glutamate + NADP+ <=> L-Glutamine + 2-Oxoglutarate + NADPH + H+ (R00114, EC 1.4.1.13). Catalysed by glutamate synthase (NADPH) large chain: gltB.
* 2-Oxoglutarate <=> Succinyl-CoA. 2-Oxoglutarate + CoA + NAD+ <=> Succinyl-CoA + CO2 + NADH + H+ (R08549, EC 1.2.1.105). Catalysed by 2-oxoglutarate dehydrogenase E1 component: FH602_14120; dihydrolipoyl dehydrogenase: lpdA; 2-oxoglutarate dehydrogenase E2 component (dihydrolipoamide succinyltransferase): odhB (FH602_14110).
* L-Glutamate <=> L-Glutamyl-tRNA(Glu). tRNA(Glu) + L-Glutamate + ATP <=> L-Glutamyl-tRNA(Glu) + Diphosphate + AMP (R05578, EC 6.1.1.17). Catalysed by glutamyl-tRNA synthetase: gltX (FH602_04710).
* L-Glutamyl-tRNA(Glu) <=> (S)-4-Amino-5-oxopentanoate. L-Glutamyl-tRNA(Glu) + NADPH + H+ <=> (S)-4-Amino-5-oxopentanoate + tRNA(Glu) + NADP+ (R04109, EC 1.2.1.70). Catalysed by glutamyl-tRNA reductase: FH602_00720.
* (S)-4-Amino-5-oxopentanoate <=> 5-Aminolevulinate. 5-Aminolevulinate <=> (S)-4-Amino-5-oxopentanoate (R02272, EC 5.4.3.8). Catalysed by glutamate-1-semialdehyde 2,1-aminomutase: FH602_00705, FH602_15430.
* 5-Aminolevulinate <=> Porphobilinogen. 2 5-Aminolevulinate <=> Porphobilinogen + 2 H2O (R00036, EC 4.2.1.24). Catalysed by porphobilinogen synthase: hemB (FH602_00710).
* Porphobilinogen <=> Hydroxymethylbilane. 4 Porphobilinogen + H2O <=> Hydroxymethylbilane + 4 Ammonia (R00084, EC 2.5.1.61). Catalysed by hydroxymethylbilane synthase: FH602_00715.
* Uroporphyrinogen III <=> Precorrin 2. 2 S-Adenosyl-L-methionine + Uroporphyrinogen III <=> 2 S-Adenosyl-L-homocysteine + Precorrin 2 (R03194, EC 2.1.1.107). Catalysed by uroporphyrin-III C-methyltransferase: cobA (FH602_04830).
* 3-Phospho-D-glycerate <=> 3-Phosphonooxypyruvate. 3-Phospho-D-glycerate + NAD+ <=> 3-Phosphonooxypyruvate + NADH + H+ (R01513, EC 1.1.1.95). Catalysed by D-3-phosphoglycerate dehydrogenase / 2-oxoglutarate reductase: serA (FH602_18430).
* D-Ribose 5-phosphate <=> 5-Phospho-alpha-D-ribose 1-diphosphate. ATP + D-Ribose 5-phosphate <=> AMP + 5-Phospho-alpha-D-ribose 1-diphosphate (R01049, EC 2.7.6.1). Catalysed by ribose-phosphate pyrophosphokinase: FH602_03680.
* L-Serine <=> O-Acetyl-L-serine. L-Serine + Acetyl-CoA <=> O-Acetyl-L-serine + CoA (R00586, EC 2.3.1.30). Catalysed by serine O-acetyltransferase: cysE (FH602_05815).
* Hydrogen sulfide + O-Acetyl-L-serine <=> Acetate + L-Cysteine. O-Acetyl-L-serine + Hydrogen sulfide <=> L-Cysteine + Acetate (R00897, EC 2.5.1.47). Catalysed by cysteine synthase: cysK (FH602_15825), FH602_17660.
* L-Serine <=> 5,10-Methylenetetrahydromethanopterin. L-Serine + 5,6,7,8-Tetrahydromethanopterin <=> 5,10-Methylenetetrahydromethanopterin + Glycine + H2O (R09099, EC 2.1.2.1). Catalysed by glycine hydroxymethyltransferase: FH602_14695.
* 2-Phospho-D-glycerate <=> 3-Phospho-D-glycerate (R01518, EC 5.4.2.12). Catalysed by 2,3-bisphosphoglycerate-independent phosphoglycerate mutase: gpmI (FH602_03890).
* alpha-D-Glucose 6-phosphate <=> beta-D-Fructose 6-phosphate (R02740, EC 5.3.1.9). Catalysed by glucose-6-phosphate isomerase: FH602_07765.
* 4-Hydroxybenzoate <=> Phenol. 4-Hydroxybenzoate <=> Phenol + CO2 (R01238, EC 4.1.1.61). Catalysed by flavin prenyltransferase: FH602_16470; 4-hydroxybenzoate decarboxylase subunit C: FH602_16500.
* 4-Hydroxybenzoate <=> 4-Hydroxybenzoyl-CoA. 4-Hydroxybenzoyl-CoA + H2O <=> 4-Hydroxybenzoate + CoA (R01301, EC 3.1.2.23). Catalysed by 4-hydroxybenzoyl-CoA thioesterase: FH602_20095.
* L-Aspartate 4-semialdehyde <=> (2S,4S)-4-Hydroxy-2,3,4,5-tetrahydrodipicolinate. L-Aspartate 4-semialdehyde + Pyruvate <=> (2S,4S)-4-Hydroxy-2,3,4,5-tetrahydrodipicolinate + H2O (R10147, EC 4.3.3.7). Catalysed by 4-hydroxy-tetrahydrodipicolinate synthase: dapA (FH602_12705).
* 3-Oxopimeloyl-CoA <=> Glutaryl-CoA. 3-Oxopimeloyl-CoA + CoA <=> Glutaryl-CoA + Acetyl-CoA (R05586, EC 2.3.1.16). Catalysed by acetyl-CoA acyltransferase: FH602_06935, FH602_11820.
* Ammonia <=> L-Glutamine. ATP + L-Glutamate + Ammonia <=> ADP + Orthophosphate + L-Glutamine (R00253, EC 6.3.1.2). Catalysed by glutamine synthetase: glnA (FH602_14405).
* Acrylic acid <=> Acrylamide. Acrylic acid + Ammonia <=> Acrylamide + H2O (R05551, EC 3.5.1.4). Catalysed by amidase: FH602_14470.
* O-Succinyl-L-homoserine + Hydrogen sulfide <=> L-Homocysteine + Succinate (R01288, EC 2.5.1.48). Catalysed by cystathionine gamma-synthase: FH602_06040.
* Thiosulfate <=> Sulfite. Thiosulfate + Cyanide ion <=> Sulfite + Thiocyanate (R01931, EC 2.8.1.1). Catalysed by thiosulfate/3-mercaptopyruvate sulfurtransferase: FH602_10970.
* D-Glucose 1-phosphate <=> UDP-glucose. UTP + D-Glucose 1-phosphate <=> Diphosphate + UDP-glucose (R00289, EC 2.7.7.9). Catalysed by UTP--glucose-1-phosphate uridylyltransferase: FH602_00225.
* UDP-glucose <=> UDP-glucuronate. UDP-glucose + H2O + 2 NAD+ <=> UDP-glucuronate + 2 NADH + 2 H+ (R00286, EC 1.1.1.22). Catalysed by UDPglucose 6-dehydrogenase: FH602_14905.
* O-Phospho-L-serine <=> L-Serine. O-Phospho-L-serine + H2O <=> L-Serine + Orthophosphate (R00582, EC 3.1.3.3). Catalysed by phosphoserine phosphatase: serB (FH602_17430).
* D-Fructose 1-phosphate <=> Glycerone phosphate. D-Fructose 1-phosphate <=> Glycerone phosphate + D-Glyceraldehyde (R02568, EC 4.1.2.13). Catalysed by fructose-bisphosphate aldolase, class I: FH602_15180.
* beta-D-Glucose <=> beta-D-Glucose 6-phosphate. ATP + beta-D-Glucose <=> ADP + beta-D-Glucose 6-phosphate (R01600, EC 2.7.1.2). Catalysed by glucokinase: FH602_14805.
* alpha-D-Glucose <=> alpha-D-Glucose 6-phosphate. ATP + alpha-D-Glucose <=> ADP + alpha-D-Glucose 6-phosphate (R01786, EC 2.7.1.2). Catalysed by glucokinase: FH602_14805.
* D-Glucose 1-phosphate <=> alpha-D-Glucose 6-phosphate (R00959, EC 5.4.2.2). Catalysed by phosphoglucomutase: FH602_17395.
* Benzoyl phosphate <=> Benzoate. Benzoyl phosphate + H2O <=> Benzoate + Orthophosphate (R01421, EC 3.6.1.7). Catalysed by acylphosphatase: FH602_07435.
* Cholesterol <=> Cholest-4-en-3-one. Cholesterol + Oxygen <=> Cholest-4-en-3-one + Hydrogen peroxide (R01459, EC 1.1.3.6). Catalysed by cholesterol oxidase: FH602_07320, FH602_07345, FH602_07350.
* Pyridoxamine <=> Pyridoxal. Pyridoxamine + H2O + Oxygen <=> Pyridoxal + Ammonia + Hydrogen peroxide (R01710, EC 1.4.3.5). Catalysed by pyridoxamine 5'-phosphate oxidase: pdxH (FH602_13895).
* Pyridoxine <=> Pyridoxal. Pyridoxine + Oxygen <=> Pyridoxal + Hydrogen peroxide (R01711, EC 1.4.3.5). Catalysed by pyridoxamine 5'-phosphate oxidase: pdxH.
* L-Homoserine <=> O-Phospho-L-homoserine. ATP + L-Homoserine <=> ADP + O-Phospho-L-homoserine (R01771, EC 2.7.1.39). Catalysed by homoserine kinase: thrB (FH602_17490).
* O-Phospho-L-homoserine <=> L-Threonine. O-Phospho-L-homoserine + H2O <=> L-Threonine + Orthophosphate (R01466, EC 4.2.3.1). Catalysed by threonine synthase: thrC (FH602_08675).
* L-Homoserine <=> L-Aspartate 4-semialdehyde. L-Homoserine + NAD+ <=> L-Aspartate 4-semialdehyde + NADH + H+ (R01773, EC 1.1.1.3). Catalysed by homoserine dehydrogenase: FH602_07845.
* L-Homoserine <=> L-Aspartate 4-semialdehyde. L-Homoserine + NADP+ <=> L-Aspartate 4-semialdehyde + NADPH + H+ (R01775, EC 1.1.1.3). Catalysed by homoserine dehydrogenase: FH602_07845.
* L-Homoserine <=> O-Succinyl-L-homoserine. Succinyl-CoA + L-Homoserine <=> CoA + O-Succinyl-L-homoserine (R01777, EC 2.3.1.46). Catalysed by homoserine O-acetyltransferase/O-succinyltransferase: FH602_17830.
* LL-2,6-Diaminoheptanedioate <=> meso-2,6-Diaminoheptanedioate (R02735, EC 5.1.1.7). Catalysed by diaminopimelate epimerase: dapF (FH602_05915).
* meso-2,6-Diaminoheptanedioate <=> L-Lysine. meso-2,6-Diaminoheptanedioate <=> L-Lysine + CO2 (R00451, EC 4.1.1.20). Catalysed by diaminopimelate decarboxylase: FH602_13145.
* D-Allose 6-phosphate <=> D-Allulose 6-phosphate (R09030, EC 5.3.1.6). Catalysed by ribose 5-phosphate isomerase B: rpiB.
* 3-Hydroxy-3-(4-methylpent-3-en-1-yl)glutaryl-CoA <=> 7-Methyl-3-oxo-6-octenoyl-CoA. 3-Hydroxy-3-(4-methylpent-3-en-1-yl)glutaryl-CoA <=> 7-Methyl-3-oxo-6-octenoyl-CoA + Acetate (R08090, EC 4.1.3.4). Catalysed by hydroxymethylglutaryl-CoA lyase: FH602_08830.
* 7-Methyl-3-oxo-6-octenoyl-CoA <=> 5-Methylhex-4-enoyl-CoA + Acetyl-CoA. 7-Methyl-3-oxo-6-octenoyl-CoA + CoA <=> 5-Methylhex-4-enoyl-CoA + Acetyl-CoA (R08091, EC 2.3.1.16). Catalysed by acetyl-CoA acyltransferase: FH602_06935, FH602_11820.
* 5-Methyl-3-oxo-4-hexenoyl-CoA <=> 3-Methylcrotonyl-CoA. 5-Methyl-3-oxo-4-hexenoyl-CoA + CoA <=> 3-Methylcrotonyl-CoA + Acetyl-CoA (R08095, EC 2.3.1.16). Catalysed by acetyl-CoA acyltransferase: FH602_06935, FH602_11820.
* O-Phospho-L-serine <=> 3-Phosphonooxypyruvate. O-Phospho-L-serine + 2-Oxoglutarate <=> 3-Phosphonooxypyruvate + L-Glutamate (R04173, EC 2.6.1.52). Catalysed by phosphoserine aminotransferase: serC (FH602_04180).
* 2,3,4,5-Tetrahydrodipicolinate <=> (2S,4S)-4-Hydroxy-2,3,4,5-tetrahydrodipicolinate. 2,3,4,5-Tetrahydrodipicolinate + NAD+ + H2O <=> (2S,4S)-4-Hydroxy-2,3,4,5-tetrahydrodipicolinate + NADH + H+ (R04198, EC 1.17.1.8). Catalysed by 4-hydroxy-tetrahydrodipicolinate reductase: dapB (FH602_12710).
* 2,3,4,5-Tetrahydrodipicolinate <=> (2S,4S)-4-Hydroxy-2,3,4,5-tetrahydrodipicolinate. 2,3,4,5-Tetrahydrodipicolinate + NADP+ + H2O <=> (2S,4S)-4-Hydroxy-2,3,4,5-tetrahydrodipicolinate + NADPH + H+ (R04199, EC 1.17.1.8). Catalysed by 4-hydroxy-tetrahydrodipicolinate reductase: dapB.
* N-Succinyl-LL-2,6-diaminoheptanedioate <=> N-Succinyl-2-L-amino-6-oxoheptanedioate. N-Succinyl-LL-2,6-diaminoheptanedioate + 2-Oxoglutarate <=> N-Succinyl-2-L-amino-6-oxoheptanedioate + L-Glutamate (R04475, EC 2.6.1.17). Catalysed by acetylornithine/N-succinyldiaminopimelate aminotransferase: FH602_17400.
* Chloroacetaldehyde <=> Chloroacetic acid. Chloroacetaldehyde + NAD+ + H2O <=> Chloroacetic acid + NADH + H+ (R05286, EC 1.2.1.3). Catalysed by aldehyde dehydrogenase (NAD+): FH602_08935.
* Chloroacetic acid <=> Glycolate. Chloroacetic acid + H2O <=> Glycolate + Hydrochloric acid (R05287, EC 3.8.1.2). Catalysed by 2-haloacid dehalogenase: FH602_05905, FH602_14965.
* trans-3-Chloroallyl aldehyde <=> trans-3-Chloroacrylic acid. trans-3-Chloroallyl aldehyde + H2O <=> trans-3-Chloroacrylic acid + 2 H+ (R05237, EC 1.2.1.3). Catalysed by aldehyde dehydrogenase (NAD+): FH602_08935.
* cis-3-Chloroallyl aldehyde <=> cis-3-Chloroacrylic acid. cis-3-Chloroallyl aldehyde + H2O <=> cis-3-Chloroacrylic acid + 2 H+ (R05238, EC 1.2.1.3). Catalysed by aldehyde dehydrogenase (NAD+): FH602_08935.
* Benzoylacetyl-CoA <=> Benzoyl-CoA. Benzoylacetyl-CoA + CoA <=> Benzoyl-CoA + Acetyl-CoA (R05506, EC 2.3.1.16). Catalysed by acetyl-CoA acyltransferase: FH602_06935, FH602_11820.
* Phenylpropanoate <=> cis-3-(Carboxy-ethyl)-3,5-cyclo-hexadiene-1,2-diol. Phenylpropanoate + Oxygen + NADH + H+ <=> cis-3-(Carboxy-ethyl)-3,5-cyclo-hexadiene-1,2-diol + NAD+ (R06782, EC 1.14.12.19). Catalysed by 3-phenylpropionate/trans-cinnamate dioxygenase ferredoxin component: FH602_08110.
* N-Cyclohexylformamide <=> Cyclohexyl isocyanide. N-Cyclohexylformamide <=> Cyclohexyl isocyanide + H2O (R05771, EC 4.2.1.103). Catalysed by cyclohexyl-isocyanide hydratase: FH602_03275.
* 2-Phenylacetamide <=> Phenylacetic acid. 2-Phenylacetamide + H2O <=> Phenylacetic acid + Ammonia (R02540, EC 3.5.1.4). Catalysed by amidase: FH602_14470.
* Benzamide <=> Benzoate. Benzamide + H2O <=> Benzoate + Ammonia (R05590, EC 3.5.1.4). Catalysed by amidase: FH602_14470.
* 3,24-Dioxocholest-4-en-26-oyl-CoA <=> 3-Oxochol-4-en-24-oyl-CoA. 3,24-Dioxocholest-4-en-26-oyl-CoA + CoA <=> 3-Oxochol-4-en-24-oyl-CoA + Propanoyl-CoA (R13467, EC 2.3.1.16). Catalysed by acetyl-CoA acyltransferase: FH602_06935, FH602_11820.
* 3,22-Dioxochol-4-en-24-oyl-CoA <=> 3-Oxopregnene-20-carboxyl-CoA. 3,22-Dioxochol-4-en-24-oyl-CoA + CoA <=> 3-Oxopregnene-20-carboxyl-CoA + Acetyl-CoA (R13471, EC 2.3.1.16). Catalysed by acetyl-CoA acyltransferase: FH602_06935, FH602_11820.
* 3-[(3aS,4S,5R,7aS)-5-Hydroxy-7a-methyl-1-oxooctahydro-1H-inden-4-yl]-3-oxopropanoyl-CoA <=> (3aS,4S,5R,7aS)-5-Hydroxy-7a-methyl-1-oxooctahydro-1H-indene-4-carboxyl-CoA + Acetyl-CoA. 3-[(3aS,4S,5R,7aS)-5-Hydroxy-7a-methyl-1-oxooctahydro-1H-inden-4-yl]-3-oxopropanoyl-CoA + CoA <=> (3aS,4S,5R,7aS)-5-Hydroxy-7a-methyl-1-oxooctahydro-1H-indene-4-carboxyl-CoA + Acetyl-CoA (R13479, EC 2.3.1.16). Catalysed by acetyl-CoA acyltransferase: FH602_06935, FH602_11820.
* 9-Carboxy-6-methyl-3,7-dioxononanoyl-CoA <=> 7-Carboxy-4-methyl-5-oxoheptanoyl-CoA. 9-Carboxy-6-methyl-3,7-dioxononanoyl-CoA + CoA <=> 7-Carboxy-4-methyl-5-oxoheptanoyl-CoA + Acetyl-CoA (R13483, EC 2.3.1.16). Catalysed by acetyl-CoA acyltransferase: FH602_06935, FH602_11820.

Modules complete in this genome
* Pentose phosphate pathway, non-oxidative phase, fructose-6P => ribose-5P (M00007)
